Pathway: Porphyrin metabolism - Halomonas sp. A40-4
KEGG pathway hspe00860
Organism: Halomonas sp. A40-4 (Prokaryotes > Bacteria > other Gammaproteobacteria > Halomonas)
Genes are placed on KEGG's reference pathway by orthology. The organism may not use every step.
Only part of this genome's gene assignments is listed here.
Class: Metabolism > Metabolism of cofactors and vitamins

## Cobalamin biosynthesis, cobyrinate a,c-diamide => cobalamin (module M00122, complete in this genome)
1) Cob(II)yrinate a,c diamide => Adenosyl cobyrinate a,c diamide. 2 ATP + 2 Cob(II)yrinate a,c diamide + [Reduced NADPH---hemoprotein reductase] <=> 2 Triphosphate + 2 Adenosyl cobyrinate a,c diamide + [Oxidized NADPH---hemoprotein reductase] (R12184, EC 2.5.1.17). Catalysed by cob(I)alamin adenosyltransferase: cobO (IT895_07540), cobO (IT895_11235).
2) Adenosyl cobyrinate a,c diamide => Adenosyl cobyrinate hexaamide. Reaction R05225.
3) Adenosyl cobyrinate hexaamide => Adenosyl cobinamide. ATP + Adenosyl cobyrinate hexaamide + (R)-1-Aminopropan-2-ol <=> ADP + Orthophosphate + Adenosyl cobinamide (R07302, EC 6.3.1.10). Catalysed by adenosylcobinamide-phosphate synthase: cobD (IT895_07445).
4) Adenosyl cobinamide => Adenosyl cobinamide phosphate. Adenosyl cobinamide + ATP <=> Adenosyl cobinamide phosphate + ADP (R05221, EC 2.7.1.156). Catalysed by adenosylcobinamide kinase / adenosylcobinamide-phosphate guanylyltransferase: IT895_07455. Alternatively: Adenosyl cobinamide + GTP <=> Adenosyl cobinamide phosphate + GDP (R06558, EC 2.7.1.156). Catalysed by adenosylcobinamide kinase / adenosylcobinamide-phosphate guanylyltransferase: IT895_07455.
Alternative to steps 3-4: Adenosyl cobyrinate hexaamide => Adenosyl cobinamide phosphate. Adenosyl cobyrinate hexaamide + D-1-Aminopropan-2-ol O-phosphate + ATP <=> Adenosyl cobinamide phosphate + ADP + Orthophosphate (R06529, EC 6.3.1.10). Catalysed by adenosylcobinamide-phosphate synthase: cobD.
5) Adenosyl cobinamide phosphate => Adenosine-GDP-cobinamide. Adenosyl cobinamide phosphate + GTP <=> Adenosine-GDP-cobinamide + Diphosphate (R05222, EC 2.7.7.62). Catalysed by adenosylcobinamide kinase / adenosylcobinamide-phosphate guanylyltransferase: IT895_07455.
6) New starting compound: Dimethylbenzimidazole => N1-(5-Phospho-alpha-D-ribosyl)-5,6-dimethylbenzimidazole. Nicotinate D-ribonucleotide + Dimethylbenzimidazole <=> Nicotinate + N1-(5-Phospho-alpha-D-ribosyl)-5,6-dimethylbenzimidazole + H+ (R04148, EC 2.4.2.21). Catalysed by nicotinate-nucleotide--dimethylbenzimidazole phosphoribosyltransferase: cobT (IT895_07440).
7) N1-(5-Phospho-alpha-D-ribosyl)-5,6-dimethylbenzimidazole => alpha-Ribazole. Reaction R04594.
8) Adenosine-GDP-cobinamide + alpha-Ribazole => Cobamide coenzyme. Cobamide coenzyme + GMP <=> Adenosine-GDP-cobinamide + alpha-Ribazole (R05223, EC 2.7.8.26). Catalysed by adenosylcobinamide-GDP ribazoletransferase: cobS (IT895_07460).

## Heme biosynthesis, plants and bacteria, glutamate => heme (module M00121, complete in this genome)
1) L-Glutamate => L-Glutamyl-tRNA(Glu). Reaction R05578.
2) L-Glutamyl-tRNA(Glu) => (S)-4-Amino-5-oxopentanoate. Reaction R04109.
3) (S)-4-Amino-5-oxopentanoate => 5-Aminolevulinate. 5-Aminolevulinate <=> (S)-4-Amino-5-oxopentanoate (R02272, EC 5.4.3.8). Catalysed by glutamate-1-semialdehyde 2,1-aminomutase: hemL (IT895_19245).
4) 5-Aminolevulinate => Porphobilinogen. 2 5-Aminolevulinate <=> Porphobilinogen + 2 H2O (R00036, EC 4.2.1.24). Catalysed by porphobilinogen synthase: hemB (IT895_15480).
5) Porphobilinogen => Hydroxymethylbilane. 4 Porphobilinogen + H2O <=> Hydroxymethylbilane + 4 Ammonia (R00084, EC 2.5.1.61). Catalysed by hydroxymethylbilane synthase: hemC (IT895_18240).
6) Hydroxymethylbilane => Uroporphyrinogen III. Reaction R03165.
7) Uroporphyrinogen III => Coproporphyrinogen III. Uroporphyrinogen III <=> Coproporphyrinogen III + 4 CO2 (R03197, EC 4.1.1.37). Catalysed by uroporphyrinogen decarboxylase: hemE (IT895_17825).
8) Coproporphyrinogen III => Protoporphyrinogen IX. Coproporphyrinogen III + Oxygen <=> Protoporphyrinogen IX + 2 CO2 + 2 H2O (R03220, EC 1.3.3.3). Catalysed by coproporphyrinogen III oxidase: hemF (IT895_02965). Alternatively: Coproporphyrinogen III + 2 S-Adenosyl-L-methionine <=> Protoporphyrinogen IX + 2 CO2 + 2 L-Methionine + 2 5'-Deoxyadenosine (R06895, EC 1.3.98.3). Catalysed by oxygen-independent coproporphyrinogen III oxidase: hemN (IT895_15190).
9) Protoporphyrinogen IX => Protoporphyrin. Protoporphyrinogen IX + 3 Acceptor <=> Protoporphyrin + 3 Reduced acceptor (R12605, EC 1.3.99.-). Catalysed by protoporphyrinogen IX oxidase: hemJ (IT895_19235).
10) Protoporphyrin => Heme. Reaction R00310.

## Siroheme biosynthesis, glutamyl-tRNA => siroheme (module M00846, partly present)
1) L-Glutamyl-tRNA(Glu) => (S)-4-Amino-5-oxopentanoate. Reaction R04109.
2) (S)-4-Amino-5-oxopentanoate => 5-Aminolevulinate. Reaction R02272 (hemL), as in step 3 of module M00121.
3) 5-Aminolevulinate => Porphobilinogen. Reaction R00036 (hemB), as in step 4 of module M00121.
4) Porphobilinogen => Hydroxymethylbilane. Reaction R00084 (hemC), as in step 5 of module M00121.
5) Hydroxymethylbilane => Uroporphyrinogen III. Reaction R03165.
6) Uroporphyrinogen III => Precorrin 2. 2 S-Adenosyl-L-methionine + Uroporphyrinogen III <=> 2 S-Adenosyl-L-homocysteine + Precorrin 2 (R03194, EC 2.1.1.107). Catalysed by uroporphyrin-III C-methyltransferase / precorrin-2 dehydrogenase / sirohydrochlorin ferrochelatase: cobA (IT895_08245), cobA (IT895_13865).
7) Precorrin 2 => Sirohydrochlorin. Precorrin 2 + NAD+ <=> Sirohydrochlorin + NADH + H+ (R03947, EC 1.3.1.76). Catalysed by uroporphyrin-III C-methyltransferase / precorrin-2 dehydrogenase / sirohydrochlorin ferrochelatase: cobA.
8) Sirohydrochlorin => Siroheme. Siroheme + 2 H+ <=> Fe2+ + Sirohydrochlorin (R02864, EC 4.99.1.4). Catalysed by uroporphyrin-III C-methyltransferase / precorrin-2 dehydrogenase / sirohydrochlorin ferrochelatase: cobA.

## Further reactions
Cobalt-sirohydrochlorin => Cobalt-factor III. Cobalt-sirohydrochlorin + S-Adenosyl-L-methionine <=> Cobalt-factor III + S-Adenosyl-L-homocysteine (R05808, EC 2.1.1.151). Catalysed by precorrin-2/cobalt-factor-2 C20-methyltransferase: cobI (IT895_07570).
Cobalt-factor III => Cobalt-precorrin 4. S-Adenosyl-L-methionine + Cobalt-factor III + Reduced acceptor <=> S-Adenosyl-L-homocysteine + Cobalt-precorrin 4 + Acceptor (R11580, EC 2.1.1.272). Catalysed by precorrin-3B C17-methyltransferase / cobalt-factor III methyltransferase: cobJ (IT895_07575).
Cobalt-precorrin 4 => Cobalt-precorrin 5A. Cobalt-precorrin 4 + S-Adenosyl-L-methionine <=> Cobalt-precorrin 5A + S-Adenosyl-L-homocysteine (R05810, EC 2.1.1.271). Catalysed by precorrin-4/cobalt-precorrin-4 C11-methyltransferase: cobM (IT895_07595).
Cobalt-dihydro-precorrin 6 => Cobalt-precorrin 7. Cobalt-dihydro-precorrin 6 + S-Adenosyl-L-methionine <=> Cobalt-precorrin 7 + S-Adenosyl-L-homocysteine + CO2 (R07774, EC 2.1.1.196). Catalysed by precorrin-6B C5,15-methyltransferase / cobalt-precorrin-6B C5,C15-methyltransferase: cbiE (IT895_07585).
Cobalt-precorrin 7 => Cobalt-precorrin 8. Cobalt-precorrin 7 + S-Adenosyl-L-methionine <=> Cobalt-precorrin 8 + S-Adenosyl-L-homocysteine (R07775, EC 2.1.1.289). Catalysed by precorrin-6B C5,15-methyltransferase / cobalt-precorrin-6B C5,C15-methyltransferase: cbiE.
Precorrin 2 => Precorrin 3A. S-Adenosyl-L-methionine + Precorrin 2 <=> S-Adenosyl-L-homocysteine + Precorrin 3A + H+ (R03948, EC 2.1.1.130). Catalysed by precorrin-2/cobalt-factor-2 C20-methyltransferase: cobI.
Precorrin 3B => Precorrin 4. S-Adenosyl-L-methionine + Precorrin 3B <=> S-Adenosyl-L-homocysteine + Precorrin 4 (R05180, EC 2.1.1.131). Catalysed by precorrin-3B C17-methyltransferase / cobalt-factor III methyltransferase: cobJ.
Precorrin 4 => Precorrin 5. S-Adenosyl-L-methionine + Precorrin 4 <=> S-Adenosyl-L-homocysteine + Precorrin 5 (R05181, EC 2.1.1.133). Catalysed by precorrin-4/cobalt-precorrin-4 C11-methyltransferase: cobM.
Precorrin 5 => Precorrin 6X. Precorrin 6X + Acetate + S-Adenosyl-L-homocysteine <=> Precorrin 5 + S-Adenosyl-L-methionine + H2O (R05219, EC 2.1.1.152). Catalysed by precorrin-6A synthase: IT895_07600.
Precorrin 6Y => Precorrin 8X. 2 S-Adenosyl-L-methionine + Precorrin 6Y <=> 2 S-Adenosyl-L-homocysteine + Precorrin 8X + CO2 (R05149, EC 2.1.1.132). Catalysed by precorrin-6B C5,15-methyltransferase / cobalt-precorrin-6B C5,C15-methyltransferase: cbiE.
Hydrogenobyrinate a,c diamide => Cob(II)yrinate a,c diamide. Hydrogenobyrinate a,c diamide + Cobalt ion + ATP + H2O <=> Cob(II)yrinate a,c diamide + Orthophosphate + ADP + H+ (R05227, EC 6.6.1.2). Catalysed by cobaltochelatase CobN: cobN (IT895_07555).
Cob(I)yrinate a,c diamide => Adenosyl cobyrinate a,c diamide. Cob(I)yrinate a,c diamide + ATP <=> Adenosyl cobyrinate a,c diamide + Triphosphate (R05220, EC 2.5.1.17). Catalysed by cob(I)alamin adenosyltransferase: cobO.
Uroporphyrinogen I => Coproporphyrinogen I. Uroporphyrinogen I <=> Coproporphyrinogen I + 4 CO2 (R04972, EC 4.1.1.37). Catalysed by uroporphyrinogen decarboxylase: hemE.
Fe2+ => Fe3+. Oxygen + 4 Fe2+ + 4 H+ <=> 4 Fe3+ + 2 H2O (R00078, EC 1.16.3.1). Catalysed by bacterioferritin: bfr (IT895_02770).
Cob(I)alamin => Cobamide coenzyme. ATP + Cob(I)alamin <=> Triphosphate + Cobamide coenzyme (R01492, EC 2.5.1.17). Catalysed by cob(I)alamin adenosyltransferase: cobO.
Cobinamide => Adenosyl cobinamide. ATP + Cobinamide <=> Triphosphate + Adenosyl cobinamide (R07268, EC 2.5.1.17). Catalysed by cob(I)alamin adenosyltransferase: cobO.

## Modules complete in this genome
Heme biosynthesis, plants and bacteria, glutamate => heme (M00121)
Cobalamin biosynthesis, cobyrinate a,c-diamide => cobalamin (M00122)
